Pathway: Glycerophospholipid metabolism - Leptolyngbya sp. 7M
KEGG pathway lept00564
Organism: Leptolyngbya sp. 7M (Prokaryotes > Bacteria > Cyanobacteriota > Leptolyngbya)
Genes are placed on KEGG's reference pathway by orthology. The organism may not use every step.
Only part of this genome's gene assignments is listed here.
Class: Metabolism > Lipid metabolism

Reactions:
- 1-Acyl-sn-glycerol 3-phosphate => Phosphatidate. Phosphatidate + CoA <=> 1-Acyl-sn-glycerol 3-phosphate + Acyl-CoA (R02241, EC 2.3.1.51). Catalysed by 1-acyl-sn-glycerol-3-phosphate acyltransferase: JVX88_15185.
